Pathway: Homologous recombination - Pedobacter sp. FW305-3-2-15-E-R2A2
KEGG pathway pedf03440
Organism: Pedobacter sp. FW305-3-2-15-E-R2A2 (Prokaryotes > Bacteria > Bacteroidota > Pedobacter)
The steps and any description are KEGG's general ones. This genome's genes are matched to them by orthology.
Only part of this genome's gene assignments is listed here.
Class: Genetic Information Processing > Replication and repair

Homologous recombination (HR) is essential for the accurate repair of DNA double-strand breaks (DSBs), potentially lethal lesions. HR takes place in the late S-G2 phase of the cell cycle and involves the generation of a single-stranded region of DNA, followed by strand invasion, formation of a Holliday junction, DNA synthesis using the intact strand as a template, branch migration and resolution. It is investigated that RecA/Rad51 family proteins play a central role. The breast cancer susceptibility protein Brca2 and the RecQ helicase BLM (Bloom syndrome mutated) are tumor suppressors that maintain genome integrity, at least in part, through HR.

Genes:
pnp (AAFF35_18645): polyribonucleotide nucleotidyltransferase [K00962; EC 2.7.7.8]
ruvC (AAFF35_27035): crossover junction endodeoxyribonuclease RuvC [K01159; EC 3.1.21.10]
polA (AAFF35_29740): DNA polymerase I [K02335; EC 2.7.7.7]
dnaE (AAFF35_24895): DNA polymerase III subunit alpha [K02337; EC 2.7.7.7]
dnaN (AAFF35_04060): DNA polymerase III subunit beta [K02338; EC 2.7.7.7]
AAFF35_17660: DNA topoisomerase 3 [K03169; EC 5.6.2.1]
recA (AAFF35_01765): recombination protein RecA [K03553]
recO (AAFF35_26805): DNA repair protein RecO (recombination protein O) [K03584]
recG (AAFF35_28165): ATP-dependent DNA helicase RecG [K03655; EC 5.6.2.4]
priA (AAFF35_20635): primosomal protein N' (replication factor Y) (superfamily II helicase) [K04066; EC 5.6.2.4]
recJ (AAFF35_01140): single-stranded-DNA-specific exonuclease [K07462; EC 3.1.-.-]
